# 2-Oxocarboxylic acid metabolism - Actinopolyspora erythraea
KEGG pathway aey01210
Organism: Actinopolyspora erythraea (Prokaryotes > Bacteria > Actinomycetota > Actinopolyspora)
Derived from the reference map by orthology, which does not show that the pathway is active here.
Only part of this genome's gene assignments is listed here.
Class: Pathway map

2-Oxocarboxylic acids, also called 2-oxo acids and alpha-keto acids, are the most elementary set of metabolites that includes pyruvate (2-oxopropanoate), 2-oxobutanoate, oxaloacetate (2-oxosuccinate) and 2-oxoglutarate. This diagram illustrates the architecture of chain extension and modification reaction modules for 2-oxocarboxylic acids. The chain extension module RM001 is a tricarboxylic pathway where acetyl-CoA derived carbon is used to extend the chain length by one. The chain modification modules RM002 (including RM032) and RM033, together with a reductive amination step (RC00006 or RC00036), generate basic and branched-chain amino acids, respectively. The modification module RM030 is used in the biosynthesis of glucosinolates, a class of plant secondary metabolites, for conversion to oxime followed by addition of thio-glucose moiety. Furthermore, the chain extension from 2-oxoadipate to 2-oxosuberate is followed by coenzyme B biosynthesis in methonogenic archaea.

## Citrate cycle, first carbon oxidation, oxaloacetate => 2-oxoglutarate (module M00010, complete in this genome)
(1) Oxaloacetate + Acetyl-CoA => Citrate. Citrate + CoA <=> Acetyl-CoA + H2O + Oxaloacetate (R00351, EC 2.3.3.1). Catalysed by citrate synthase: CDG81_02890.
(2) Citrate => Isocitrate. Citrate <=> cis-Aconitate + H2O (R01325, EC 4.2.1.3). Catalysed by aconitate hydratase A / 2-methylisocitrate dehydratase: acnA (CDG81_09275). Then: Isocitrate <=> cis-Aconitate + H2O (R01900, EC 4.2.1.3). Catalysed by aconitate hydratase A / 2-methylisocitrate dehydratase: acnA. Alternatively: Citrate <=> Isocitrate (R01324, EC 4.2.1.3). Catalysed by aconitate hydratase A / 2-methylisocitrate dehydratase: acnA.
(3) Isocitrate => 2-Oxoglutarate. Isocitrate + NADP+ <=> Oxalosuccinate + NADPH + H+ (R01899, EC 1.1.1.42). Catalysed by isocitrate dehydrogenase: CDG81_19235. Then: Oxalosuccinate <=> 2-Oxoglutarate + CO2 (R00268, EC 1.1.1.42). Catalysed by isocitrate dehydrogenase: CDG81_19235. Alternatively: Isocitrate + NADP+ <=> 2-Oxoglutarate + CO2 + NADPH + H+ (R00267, EC 1.1.1.42). Catalysed by isocitrate dehydrogenase: CDG81_19235.

## Ornithine biosynthesis, glutamate => ornithine (module M00028, complete in this genome)
(1) L-Glutamate => N-Acetyl-L-glutamate. Acetyl-CoA + L-Glutamate <=> CoA + N-Acetyl-L-glutamate (R00259, EC 2.3.1.1). Catalysed by amino-acid N-acetyltransferase: CDG81_07750; glutamate N-acetyltransferase / amino-acid N-acetyltransferase: CDG81_09895; N-acetylglutamate synthase: CDG81_20355.
(2) N-Acetyl-L-glutamate => N-Acetyl-L-glutamate 5-phosphate. ATP + N-Acetyl-L-glutamate <=> ADP + N-Acetyl-L-glutamate 5-phosphate (R02649, EC 2.7.2.8). Catalysed by acetylglutamate kinase: argB (CDG81_09900).
(3) N-Acetyl-L-glutamate 5-phosphate => N-Acetyl-L-glutamate 5-semialdehyde. N-Acetyl-L-glutamate 5-semialdehyde + Orthophosphate + NADP+ <=> N-Acetyl-L-glutamate 5-phosphate + NADPH + H+ (R03443, EC 1.2.1.38). Catalysed by N-acetyl-gamma-glutamyl-phosphate reductase: CDG81_09890.
(4) N-Acetyl-L-glutamate 5-semialdehyde => N-Acetylornithine. N-Acetylornithine + 2-Oxoglutarate <=> N-Acetyl-L-glutamate 5-semialdehyde + L-Glutamate (R02283, EC 2.6.1.11). Catalysed by acetylornithine/N-succinyldiaminopimelate aminotransferase: CDG81_09905.
(5) N-Acetylornithine => L-Ornithine. N-Acetylornithine + L-Glutamate <=> L-Ornithine + N-Acetyl-L-glutamate (R02282, EC 2.3.1.35). Catalysed by glutamate N-acetyltransferase / amino-acid N-acetyltransferase: CDG81_09895.

## Leucine biosynthesis, 2-oxoisovalerate => 2-oxoisocaproate (module M00432, complete in this genome)
(1) 3-Methyl-2-oxobutanoic acid + Acetyl-CoA => alpha-Isopropylmalate. alpha-Isopropylmalate + CoA <=> Acetyl-CoA + 3-Methyl-2-oxobutanoic acid + H2O (R01213, EC 2.3.3.13). Catalysed by 2-isopropylmalate synthase: leuA (CDG81_01060), CDG81_06905.
(2) alpha-Isopropylmalate => (2R,3S)-3-Isopropylmalate. alpha-Isopropylmalate <=> 2-Isopropylmaleate + H2O (R03968, EC 4.2.1.33). Catalysed by 3-isopropylmalate/(R)-2-methylmalate dehydratase large subunit: leuC (CDG81_06950); 3-isopropylmalate/(R)-2-methylmalate dehydratase small subunit: leuD (CDG81_06955). Then: (2R,3S)-3-Isopropylmalate <=> 2-Isopropylmaleate + H2O (R04001, EC 4.2.1.33). Catalysed by 3-isopropylmalate/(R)-2-methylmalate dehydratase large subunit: leuC; 3-isopropylmalate/(R)-2-methylmalate dehydratase small subunit: leuD.
(3) (2R,3S)-3-Isopropylmalate => 4-Methyl-2-oxopentanoate. (2R,3S)-3-Isopropylmalate + NAD+ <=> (2S)-2-Isopropyl-3-oxosuccinate + NADH + H+ (R04426, EC 1.1.1.85). Catalysed by 3-isopropylmalate dehydrogenase: CDG81_06900. Then: 4-Methyl-2-oxopentanoate + CO2 <=> (2S)-2-Isopropyl-3-oxosuccinate (R01652). Non-enzymatic.

## Ectoine biosynthesis, aspartate => ectoine (module M00033, complete in this genome)
(1) L-Aspartate => 4-Phospho-L-aspartate. ATP + L-Aspartate <=> ADP + 4-Phospho-L-aspartate (R00480, EC 2.7.2.4). Catalysed by aspartate kinase: CDG81_13735.
(2) 4-Phospho-L-aspartate => L-Aspartate 4-semialdehyde. L-Aspartate 4-semialdehyde + Orthophosphate + NADP+ <=> 4-Phospho-L-aspartate + NADPH + H+ (R02291, EC 1.2.1.11). Catalysed by aspartate-semialdehyde dehydrogenase: CDG81_01095.
(3) L-Aspartate 4-semialdehyde => L-2,4-Diaminobutanoate. L-Glutamate + L-Aspartate 4-semialdehyde <=> 2-Oxoglutarate + L-2,4-Diaminobutanoate (R06977, EC 2.6.1.76). Catalysed by diaminobutyrate-2-oxoglutarate transaminase: ectB (CDG81_02195), ectB (CDG81_13690).
(4) L-2,4-Diaminobutanoate => N(gamma)-Acetyldiaminobutyrate. L-2,4-Diaminobutanoate + Acetyl-CoA <=> N(gamma)-Acetyldiaminobutyrate + CoA (R06978, EC 2.3.1.178). Catalysed by L-2,4-diaminobutyric acid acetyltransferase: ectA (CDG81_02190), ectA (CDG81_13695).
(5) N(gamma)-Acetyldiaminobutyrate => Ectoine. N(gamma)-Acetyldiaminobutyrate <=> H2O + Ectoine (R06979, EC 4.2.1.108). Catalysed by L-ectoine synthase: ectC (CDG81_02200), ectC (CDG81_13715).

## Isoleucine biosynthesis, pyruvate => 2-oxobutanoate (module M00535, partly present)
(1) Pyruvate => (R)-2-Methylmalate. Reaction R07399.
(2) (R)-2-Methylmalate => 2-Methylmaleate. (R)-2-Methylmalate <=> 2-Methylmaleate + H2O (R03896, EC 4.2.1.35). Catalysed by 3-isopropylmalate/(R)-2-methylmalate dehydratase large subunit: leuC; 3-isopropylmalate/(R)-2-methylmalate dehydratase small subunit: leuD.
(3) 2-Methylmaleate => D-erythro-3-Methylmalate. 2-Methylmaleate + H2O <=> D-erythro-3-Methylmalate (R03898, EC 4.2.1.35). Catalysed by 3-isopropylmalate/(R)-2-methylmalate dehydratase large subunit: leuC; 3-isopropylmalate/(R)-2-methylmalate dehydratase small subunit: leuD.
(4) D-erythro-3-Methylmalate => 2-Oxobutanoate. 2-Oxobutanoate + CO2 + NADH + H+ <=> D-erythro-3-Methylmalate + NAD+ (R00994, EC 1.1.1.85). Catalysed by 3-isopropylmalate dehydrogenase: CDG81_06900.

## Further reactions
- (R)-2,3-Dihydroxy-3-methylbutanoate => 3-Methyl-2-oxobutanoic acid. (R)-2,3-Dihydroxy-3-methylbutanoate <=> 3-Methyl-2-oxobutanoic acid + H2O (R04441, EC 4.2.1.9). Catalysed by dihydroxy-acid dehydratase: CDG81_06865.
- 3-Methyl-2-oxobutanoic acid <=> L-Valine. L-Valine + 2-Oxoglutarate <=> 3-Methyl-2-oxobutanoic acid + L-Glutamate (R01214, EC 2.6.1.42). Catalysed by branched-chain amino acid aminotransferase: CDG81_16330.
- (R)-2,3-Dihydroxy-3-methylpentanoate => (S)-3-Methyl-2-oxopentanoic acid. (R)-2,3-Dihydroxy-3-methylpentanoate <=> (S)-3-Methyl-2-oxopentanoic acid + H2O (R05070, EC 4.2.1.9). Catalysed by dihydroxy-acid dehydratase: CDG81_06865.
- (S)-3-Methyl-2-oxopentanoic acid <=> L-Isoleucine. L-Isoleucine + 2-Oxoglutarate <=> (S)-3-Methyl-2-oxopentanoic acid + L-Glutamate (R02199, EC 2.6.1.42). Catalysed by branched-chain amino acid aminotransferase: CDG81_16330.
- Links 2-Oxoglutarate + L-Phenylalanine and L-Glutamate + Phenylpyruvate. L-Phenylalanine + 2-Oxoglutarate <=> Phenylpyruvate + L-Glutamate (R00694, EC 2.6.1.1). Catalysed by aspartate aminotransferase: CDG81_20255.
- Links 2-Oxoglutarate + L-Tyrosine and L-Glutamate + 3-(4-Hydroxyphenyl)pyruvate. L-Tyrosine + 2-Oxoglutarate <=> 3-(4-Hydroxyphenyl)pyruvate + L-Glutamate (R00734, EC 2.6.1.1). Catalysed by aspartate aminotransferase: CDG81_20255.
- 2-Oxoglutarate => Succinyl-CoA. 2 Reduced ferredoxin + Succinyl-CoA + CO2 + 2 H+ <=> 2 Oxidized ferredoxin + 2-Oxoglutarate + CoA (R01197, EC 1.2.7.11, 1.2.7.3). Catalysed by 2-oxoglutarate/2-oxoacid ferredoxin oxidoreductase subunit alpha: CDG81_08970; 2-oxoglutarate/2-oxoacid ferredoxin oxidoreductase subunit beta: CDG81_08975.
- 2-Oxoglutarate => Succinyl-CoA. 2-Oxoglutarate + CoA + NAD+ <=> Succinyl-CoA + CO2 + NADH + H+ (R08549, EC 1.2.1.105). Catalysed by dihydrolipoyl dehydrogenase: lpdA (CDG81_08295), lpdA (CDG81_16350); multifunctional 2-oxoglutarate metabolism enzyme: CDG81_04580.
- 2-Oxoadipate => Glutaryl-CoA. 2-Oxoadipate + CoA + NAD+ <=> Glutaryl-CoA + CO2 + NADH + H+ (R01933, EC 1.2.1.-). Catalysed by dihydrolipoyl dehydrogenase: lpdA.
- Pyruvate => Acetyl-CoA. Pyruvate + CoA + NAD+ <=> Acetyl-CoA + CO2 + NADH + H+ (R00209, EC 1.2.1.104). Catalysed by pyruvate dehydrogenase E1 component subunit alpha: pdhA (CDG81_08300); pyruvate dehydrogenase E1 component subunit beta: CDG81_08305; pyruvate dehydrogenase E1 component: aceE (CDG81_06475); dihydrolipoyl dehydrogenase: lpdA; pyruvate dehydrogenase E2 component (dihydrolipoyllysine-residue acetyltransferase): CDG81_08310.
- Pyruvate => Acetyl-CoA. 2 Reduced ferredoxin + Acetyl-CoA + CO2 + 2 H+ <=> 2 Oxidized ferredoxin + Pyruvate + CoA (R01196, EC 1.2.7.11). Catalysed by 2-oxoglutarate/2-oxoacid ferredoxin oxidoreductase subunit alpha: CDG81_08970; 2-oxoglutarate/2-oxoacid ferredoxin oxidoreductase subunit beta: CDG81_08975.
- 3-Methyl-2-oxobutanoic acid => 2-Methylpropanoyl-CoA. 3-Methyl-2-oxobutanoic acid + CoA + NAD+ <=> 2-Methylpropanoyl-CoA + CO2 + NADH + H+ (R01210, EC 1.2.1.25). Catalysed by 2-oxoisovalerate dehydrogenase E1 component subunit alpha: pdhA (CDG81_22165); 2-oxoisovalerate dehydrogenase E1 component subunit beta: CDG81_22170; dihydrolipoyl dehydrogenase: lpdA; 2-oxoisovalerate dehydrogenase E2 component (dihydrolipoyl transacylase): CDG81_22175; 2-oxoisovalerate dehydrogenase E1 component: CDG81_09090.
- 2-Oxobutanoate <=> (S)-2-Aminobutanoate. (S)-2-Aminobutanoate + 2-Oxoglutarate <=> 2-Oxobutanoate + L-Glutamate (R10991, EC 2.6.1.42). Catalysed by branched-chain amino acid aminotransferase: CDG81_16330.
- (S)-3-Methyl-2-oxopentanoic acid => (S)-2-Methylbutanoyl-CoA. (S)-3-Methyl-2-oxopentanoic acid + CoA + NAD+ <=> (S)-2-Methylbutanoyl-CoA + CO2 + NADH + H+ (R03171, EC 1.2.1.25). Catalysed by 2-oxoisovalerate dehydrogenase E1 component subunit alpha: pdhA; 2-oxoisovalerate dehydrogenase E1 component subunit beta: CDG81_22170; dihydrolipoyl dehydrogenase: lpdA; 2-oxoisovalerate dehydrogenase E2 component (dihydrolipoyl transacylase): CDG81_22175; 2-oxoisovalerate dehydrogenase E1 component: CDG81_09090.
- Oxaloacetate <=> L-Aspartate. L-Aspartate + 2-Oxoglutarate <=> Oxaloacetate + L-Glutamate (R00355, EC 2.6.1.1). Catalysed by aspartate aminotransferase: CDG81_20255.
- alpha-Isopropylmalate => (2R,3S)-3-Isopropylmalate. (2R,3S)-3-Isopropylmalate <=> alpha-Isopropylmalate (R10170, EC 4.2.1.33). Catalysed by 3-isopropylmalate/(R)-2-methylmalate dehydratase large subunit: leuC; 3-isopropylmalate/(R)-2-methylmalate dehydratase small subunit: leuD.
- (2R,3S)-3-Isopropylmalate => 4-Methyl-2-oxopentanoate. (2R,3S)-3-Isopropylmalate + NAD+ <=> 4-Methyl-2-oxopentanoate + CO2 + NADH + H+ (R10052, EC 1.1.1.85). Catalysed by 3-isopropylmalate dehydrogenase: CDG81_06900.
- 4-Methyl-2-oxopentanoate <=> L-Leucine. L-Leucine + 2-Oxoglutarate <=> 4-Methyl-2-oxopentanoate + L-Glutamate (R01090, EC 2.6.1.42). Catalysed by branched-chain amino acid aminotransferase: CDG81_16330.
- 4-Methyl-2-oxopentanoate => 3-Methylbutanoyl-CoA. 4-Methyl-2-oxopentanoate + CoA + NAD+ <=> 3-Methylbutanoyl-CoA + CO2 + NADH + H+ (R01651, EC 1.2.1.25). Catalysed by 2-oxoisovalerate dehydrogenase E1 component subunit alpha: pdhA; 2-oxoisovalerate dehydrogenase E1 component subunit beta: CDG81_22170; dihydrolipoyl dehydrogenase: lpdA; 2-oxoisovalerate dehydrogenase E2 component (dihydrolipoyl transacylase): CDG81_22175; 2-oxoisovalerate dehydrogenase E1 component: CDG81_09090.
- 2-(2'-Methylthio)ethylmalic acid <=> 3-(2'-Methylthio)ethylmalic acid (R08620, EC 4.2.1.170). Catalysed by 3-isopropylmalate/(R)-2-methylmalate dehydratase large subunit: leuC.
- Links 2-Oxo-5-methylthiopentanoic acid and Homomethionine. 2-Oxo-5-methylthiopentanoic acid + L-Amino acid <=> Homomethionine + 2-Oxo acid (R08622, EC 2.6.1.-). Catalysed by branched-chain amino acid aminotransferase: CDG81_16330.
- 2-(3'-Methylthio)propylmalic acid <=> 3-(3'-Methylthio)propylmalic acid (R08624, EC 4.2.1.170). Catalysed by 3-isopropylmalate/(R)-2-methylmalate dehydratase large subunit: leuC.
- Links 2-Oxo-6-methylthiohexanoic acid and Dihomomethionine. 2-Oxo-6-methylthiohexanoic acid + L-Amino acid <=> Dihomomethionine + 2-Oxo acid (R08626, EC 2.6.1.-). Catalysed by branched-chain amino acid aminotransferase: CDG81_16330.
- 2-(4'-Methylthio)butylmalic acid <=> 3-(4'-Methylthio)butylmalic acid (R08628, EC 4.2.1.170). Catalysed by 3-isopropylmalate/(R)-2-methylmalate dehydratase large subunit: leuC.
- 2-(5'-Methylthio)pentylmalic acid <=> 3-(5'-Methylthio)pentylmalic acid (R08634, EC 4.2.1.170). Catalysed by 3-isopropylmalate/(R)-2-methylmalate dehydratase large subunit: leuC.
- 2-(6'-Methylthio)hexylmalic acid <=> 3-(6'-Methylthio)hexylmalic acid (R08641, EC 4.2.1.170). Catalysed by 3-isopropylmalate/(R)-2-methylmalate dehydratase large subunit: leuC.
- 2-(7'-Methylthio)heptylmalic acid <=> 3-(7'-Methylthio)heptylmalic acid (R08645, EC 4.2.1.170). Catalysed by 3-isopropylmalate/(R)-2-methylmalate dehydratase large subunit: leuC.

## Modules complete in this genome
- Valine/isoleucine biosynthesis, pyruvate => valine / 2-oxobutanoate => isoleucine (M00019)
- Ornithine biosynthesis, glutamate => ornithine (M00028)
- Ectoine biosynthesis, aspartate => ectoine (M00033)
- Citrate cycle, first carbon oxidation, oxaloacetate => 2-oxoglutarate (M00010)
- Citrate cycle, second carbon oxidation, 2-oxoglutarate => oxaloacetate (M00011)
- Leucine biosynthesis, 2-oxoisovalerate => 2-oxoisocaproate (M00432)
- Pyruvate oxidation, pyruvate => acetyl-CoA (M00307)

## Related pathways
- Citrate cycle (TCA cycle); Arginine biosynthesis; Alanine, aspartate and glutamate metabolism; Glycine, serine and threonine metabolism; Cysteine and methionine metabolism; Valine, leucine and isoleucine biosynthesis; Lysine biosynthesis; Lysine degradation; Pyruvate metabolism; Propanoate metabolism; Methane metabolism
